Transport, periplasmatic in Escherichia coli PA42 (part 5 of 6)
Subsystem of AGORA2 Escherichia coli PA42, a genome-scale metabolic model of Escherichia coli PA42, version 2.01. It holds 1129 reactions.

756. 3-(n-Morpholino)Propanesulfonic Acid diffusion extracellular to periplasm (MOPStex)
   3-(n-Morpholino)Propanesulfonic Acid [extracellular space] ⇌ 3-(n-Morpholino)Propanesulfonic Acid [periplasm]

757. MOPS transport via ABC system, periplasmatic (MOPSabcpp)
   ATP [cytosol] + H2O [cytosol] + 3-(n-Morpholino)Propanesulfonic Acid [periplasm] → ADP [cytosol] + H+ [cytosol] + 3-(n-Morpholino)Propanesulfonic Acid [cytosol] + phosphate [cytosol]

758. Menaquinone 7 secretion, periplasmatic (MQN7tepp)
   Menaquinone 7 [cytosol] → Menaquinone 7 [periplasm]

759. Menaquinone 7 diffusion extracellular to periplasm (MQN7tex)
   Menaquinone 7 [extracellular space] ⇌ Menaquinone 7 [periplasm]

760. Morphine 3-Glucuronide diffusion extracellular to periplasm (MRPHN_3GLCtex)
   Morphine 3-Glucuronide [extracellular space] ⇌ Morphine 3-Glucuronide [periplasm]

761. Glucuronate transport in via proton symport Morphine 3-Glucuronide, periplasmatic (MRPHN_3GLCt2pp)
   H+ [periplasm] + Morphine 3-Glucuronide [periplasm] → H+ [cytosol] + Morphine 3-Glucuronide [cytosol]

762. Morphine 6-Glucuronide diffusion extracellular to periplasm (MRPHN_6GLCtex)
   Morphine 6-Glucuronide [extracellular space] ⇌ Morphine 6-Glucuronide [periplasm]

763. Glucuronate transport in via proton symport Morphine 6-Glucuronide, periplasmatic (MRPHN_6GLCt2pp)
   H+ [periplasm] + Morphine 6-Glucuronide [periplasm] → H+ [cytosol] + Morphine 6-Glucuronide [cytosol]

764. beta-glucuronidase reaction product export Morphine, periplasmatic (MRPHNtepp)
   Morphine [cytosol] → Morphine [periplasm]

765. Morphine diffusion extracellular to periplasm (MRPHNtex)
   Morphine [extracellular space] ⇌ Morphine [periplasm]

766. methanesulfonate diffusion extracellular to periplasm (MSO3tex)
   methanesulfonate [extracellular space] ⇌ methanesulfonate [periplasm]

767. methanesulfonate transport via ABC system (periplasm), periplasmatic (MSO3abcpp)
   ATP [cytosol] + H2O [cytosol] + methanesulfonate [periplasm] → ADP [cytosol] + H+ [cytosol] + methanesulfonate [cytosol] + phosphate [cytosol]

768. Transport of Thf, Extracellular , periplasmatic (MTHFTepp)
   5-Methyltetrahydrofolate [cytosol] → 5-Methyltetrahydrofolate [periplasm]

769. Metronidazole Beta-D-Glucuronide diffusion extracellular to periplasm (MTZ_GLCtex)
   Metronidazole Beta-D-Glucuronide [extracellular space] ⇌ Metronidazole Beta-D-Glucuronide [periplasm]

770. Glucuronate transport in via proton symport Metronidazole Beta-D-Glucuronide, periplasmatic (MTZ_GLCt2pp)
   H+ [periplasm] + Metronidazole Beta-D-Glucuronide [periplasm] → H+ [cytosol] + Metronidazole Beta-D-Glucuronide [cytosol]

771. beta-glucuronidase reaction product export Metronidazole, periplasmatic (MTZtepp)
   Metronidazole [cytosol] → Metronidazole [periplasm]

772. Metronidazole diffusion extracellular to periplasm (MTZtex)
   Metronidazole [extracellular space] ⇌ Metronidazole [periplasm]

773. Sodium diffusion extracellular to periplasm (NA1tex)
   Sodium [extracellular space] ⇌ Sodium [periplasm]

774. Nicotinic acid transport by proton symport reversible, periplasmatic (NACt2rpp)
   H+ [cytosol] + Nicotinate [cytosol] ⇌ H+ [periplasm] + Nicotinate [periplasm]

775. Nicotinate diffusion extracellular to periplasm (NACtex)
   Nicotinate [extracellular space] ⇌ Nicotinate [periplasm]

776. Sodium Proton Antiporter (H:Na Is 1:1), periplasmatic (NAt3_1pp)
   H+ [periplasm] + Sodium [cytosol] ⇌ H+ [cytosol] + Sodium [periplasm]

777. Nicotinamide transport by proton symport reversible, periplasmatic (NCAMt2rpp)
   H+ [cytosol] + Nicotinamide [cytosol] ⇌ H+ [periplasm] + Nicotinamide [periplasm]

778. Nicotinamide diffusion extracellular to periplasm (NCAMtex)
   Nicotinamide [extracellular space] ⇌ Nicotinamide [periplasm]

779. Nitrosochloramphenicol diffusion extracellular to periplasm (NCHLPHNCLtex)
   Nitrosochloramphenicol [extracellular space] ⇌ Nitrosochloramphenicol [periplasm]

780. Transport of Ammonium ion, periplasmatic (NH4tbpp)
   Ammonium [periplasm] ⇌ Ammonium [cytosol]

781. Ammonium diffusion extracellular to periplasm (NH4tex)
   Ammonium [extracellular space] ⇌ Ammonium [periplasm]

782. NMN diffusion extracellular to periplasm (NMNtex)
   NMN [extracellular space] ⇌ NMN [periplasm]

783. NMN permease, periplasmatic (NMNPpp)
   NMN [periplasm] → NMN [cytosol]

784. Nitrite diffusion extracellular to periplasm (NO2tex)
   Nitrite [extracellular space] ⇌ Nitrite [periplasm]

785. nitrite transport in via proton symport, irreversible, periplasmatic (NO2t2pp)
   H+ [periplasm] + Nitrite [periplasm] → H+ [cytosol] + Nitrite [cytosol]

786. nitrate transport in via nitrite antiport, periplasmatic (NO3t7pp)
   Nitrite [cytosol] + Nitrate [periplasm] → Nitrite [periplasm] + Nitrate [cytosol]

787. Nitrate diffusion extracellular to periplasm (NO3tex)
   Nitrate [extracellular space] ⇌ Nitrate [periplasm]

788. nitrate transport via ABC system, periplasmatic (NO3abcpp), EC 3.6.3.26
   ATP [cytosol] + H2O [cytosol] + Nitrate [periplasm] → ADP [cytosol] + H+ [cytosol] + Nitrate [cytosol] + phosphate [cytosol]

789. Nisoldipine (M5) Glucuronide diffusion extracellular to periplasm (NSLDP_M5_GLCtex)
   Nisoldipine (M5) Glucuronide [extracellular space] ⇌ Nisoldipine (M5) Glucuronide [periplasm]

790. Glucuronate transport in via proton symport Nisoldipine (M5) Glucuronide, periplasmatic (NSLDP_M5_GLCt2pp)
   H+ [periplasm] + Nisoldipine (M5) Glucuronide [periplasm] → H+ [cytosol] + Nisoldipine (M5) Glucuronide [cytosol]

791. beta-glucuronidase reaction product export Nisoldipine (M5), periplasmatic (NSLDP_M5tepp)
   Nisoldipine (M5) [cytosol] → Nisoldipine (M5) [periplasm]

792. Nisoldipine (M5) diffusion extracellular to periplasm (NSLDP_M5tex)
   Nisoldipine (M5) [extracellular space] ⇌ Nisoldipine (M5) [periplasm]

793. Norverapamil Glucuronide diffusion extracellular to periplasm (NVERP_GLCtex)
   Norverapamil Glucuronide [extracellular space] ⇌ Norverapamil Glucuronide [periplasm]

794. Glucuronate transport in via proton symport Norverapamil Glucuronide, periplasmatic (NVERP_GLCt2pp)
   H+ [periplasm] + Norverapamil Glucuronide [periplasm] → H+ [cytosol] + Norverapamil Glucuronide [cytosol]

795. Norverapamil diffusion extracellular to periplasm (NVERPtex)
   Norverapamil [extracellular space] ⇌ Norverapamil [periplasm]

796. Nitrazepam, Benzalin, Neozepam diffusion extracellular to periplasm (NZPtex)
   Nitrazepam, Benzalin, Neozepam [extracellular space] ⇌ Nitrazepam, Benzalin, Neozepam [periplasm]

797. N-Hydroxylated Phenacetin Glucuronide diffusion extracellular to periplasm (N_OH_PHTN_GLCtex)
   N-Hydroxylated Phenacetin Glucuronide [extracellular space] ⇌ N-Hydroxylated Phenacetin Glucuronide [periplasm]

798. Glucuronate transport in via proton symport N-Hydroxylated Phenacetin Glucuronide, periplasmatic (N_OH_PHTN_GLCt2pp)
   N-Hydroxylated Phenacetin Glucuronide [periplasm] + H+ [periplasm] → N-Hydroxylated Phenacetin Glucuronide [cytosol] + H+ [cytosol]

799. beta-glucuronidase reaction product export N-Hydroxylated Phenacetin, periplasmatic (N_OH_PHTNtepp)
   N-Hydroxylated Phenacetin [cytosol] → N-Hydroxylated Phenacetin [periplasm]

800. N-Hydroxylated Phenacetin diffusion extracellular to periplasm (N_OH_PHTNtex)
   N-Hydroxylated Phenacetin [extracellular space] ⇌ N-Hydroxylated Phenacetin [periplasm]

801. O2 transport in via diffusion, periplasmatic (O2t5ipp)
   O2 [periplasm] → O2 [cytosol]

802. O2 diffusion extracellular to periplasm (O2tex)
   O2 [extracellular space] ⇌ O2 [periplasm]

803. octadecanoate (n-C18:0) diffusion extracellular to periplasm (OCDCAtex)
   octadecanoate (n-C18:0) [extracellular space] ⇌ octadecanoate (n-C18:0) [periplasm]

804. Octadecanoate transport via proton symport, periplasmatic (OCDCAt2pp)
   H+ [periplasm] + octadecanoate (n-C18:0) [periplasm] → H+ [cytosol] + octadecanoate (n-C18:0) [cytosol]

805. O-Desmethylepigalantamine Glucuronide diffusion extracellular to periplasm (ODSM_EGLTMN_GLCtex)
   O-Desmethylepigalantamine Glucuronide [extracellular space] ⇌ O-Desmethylepigalantamine Glucuronide [periplasm]

806. Glucuronate transport in via proton symport O-Desmethylepigalantamine Glucuronide, periplasmatic (ODSM_EGLTMN_GLCt2pp)
   H+ [periplasm] + O-Desmethylepigalantamine Glucuronide [periplasm] → H+ [cytosol] + O-Desmethylepigalantamine Glucuronide [cytosol]

807. beta-glucuronidase reaction product export O-Desmethylepigalantamine, periplasmatic (ODSM_EGLTMNtepp)
   O-Desmethylepigalantamine [cytosol] → O-Desmethylepigalantamine [periplasm]

808. O-Desmethylepigalantamine diffusion extracellular to periplasm (ODSM_EGLTMNtex)
   O-Desmethylepigalantamine [extracellular space] ⇌ O-Desmethylepigalantamine [periplasm]

809. O-Desmethylgalantamine Glucuronide diffusion extracellular to periplasm (ODSM_GLTMN_GLCtex)
   O-Desmethylgalantamine Glucuronide [extracellular space] ⇌ O-Desmethylgalantamine Glucuronide [periplasm]

810. Glucuronate transport in via proton symport O-Desmethylgalantamine Glucuronide, periplasmatic (ODSM_GLTMN_GLCt2pp)
   H+ [periplasm] + O-Desmethylgalantamine Glucuronide [periplasm] → H+ [cytosol] + O-Desmethylgalantamine Glucuronide [cytosol]

811. beta-glucuronidase reaction product export O-Desmethylgalantamine, periplasmatic (ODSM_GLTMNtepp)
   O-Desmethylgalantamine [cytosol] → O-Desmethylgalantamine [periplasm]

812. O-Desmethylgalantamine diffusion extracellular to periplasm (ODSM_GLTMNtex)
   O-Desmethylgalantamine [extracellular space] ⇌ O-Desmethylgalantamine [periplasm]

813. Etravarine Monohydroxylated Glucuronide (M7) diffusion extracellular to periplasm (OH_ETR_GLCtex)
   Etravarine Monohydroxylated Glucuronide (M7) [extracellular space] ⇌ Etravarine Monohydroxylated Glucuronide (M7) [periplasm]

814. Glucuronate transport in via proton symport Etravarine Monohydroxylated Glucuronide (M7), periplasmatic (OH_ETR_GLCt2pp)
   H+ [periplasm] + Etravarine Monohydroxylated Glucuronide (M7) [periplasm] → H+ [cytosol] + Etravarine Monohydroxylated Glucuronide (M7) [cytosol]

815. beta-glucuronidase reaction product export Etravarine Monohydroxylated (M1  M2  M3), periplasmatic (OH_ETRtepp)
   Etravarine Monohydroxylated (M1, M2, M3) [cytosol] → Etravarine Monohydroxylated (M1, M2, M3) [periplasm]

816. Etravarine Monohydroxylated (M1, M2, M3) diffusion extracellular to periplasm (OH_ETRtex)
   Etravarine Monohydroxylated (M1, M2, M3) [extracellular space] ⇌ Etravarine Monohydroxylated (M1, M2, M3) [periplasm]

817. Phenobarbital O-Glucuronide diffusion extracellular to periplasm (OH_PBL_GLCtex)
   Phenobarbital O-Glucuronide [extracellular space] ⇌ Phenobarbital O-Glucuronide [periplasm]

818. Glucuronate transport in via proton symport Phenobarbital O-Glucuronide, periplasmatic (OH_PBL_GLCt2pp)
   H+ [periplasm] + Phenobarbital O-Glucuronide [periplasm] → H+ [cytosol] + Phenobarbital O-Glucuronide [cytosol]

819. beta-glucuronidase reaction product export P-Hydroxyphenobarbital, periplasmatic (OH_PBLtepp)
   P-Hydroxyphenobarbital [cytosol] → P-Hydroxyphenobarbital [periplasm]

820. P-Hydroxyphenobarbital diffusion extracellular to periplasm (OH_PBLtex)
   P-Hydroxyphenobarbital [extracellular space] ⇌ P-Hydroxyphenobarbital [periplasm]

821. phenylacetate diffusion extracellular to periplasm (PACtex)
   phenylacetate [extracellular space] ⇌ phenylacetate [periplasm]

822. phenylacetate transport in via proton symporter, periplasmatic (PACt2rpp)
   H+ [periplasm] + phenylacetate [periplasm] ⇌ H+ [cytosol] + phenylacetate [cytosol]

823. Lead diffusion extracellular to periplasm (PBtex)
   Lead [extracellular space] ⇌ Lead [periplasm]

824. Lead (Pb+2) ABC transporter, periplasmatic (PBtpp)
   ATP [cytosol] + H2O [cytosol] + Lead [cytosol] → ADP [cytosol] + H+ [cytosol] + Lead [periplasm] + phosphate [cytosol]

825. p-Cresol diffusion extracellular to periplasm (PCRESOLtex)
   p-Cresol [extracellular space] ⇌ p-Cresol [periplasm]

826. p-cresol transport via proton symport, periplasmatic (PCRESOLt2rpp)
   H+ [periplasm] + p-Cresol [periplasm] ⇌ H+ [cytosol] + p-Cresol [cytosol]

827. Protoheme diffusion extracellular to periplasm (PHEMEtex)
   Protoheme [extracellular space] ⇌ Protoheme [periplasm]

828. Heme transport via ABC system, periplasmatic (HEMEtipp)
   ATP [cytosol] + H2O [cytosol] + Protoheme [periplasm] → ADP [cytosol] + H+ [cytosol] + Protoheme [cytosol] + phosphate [cytosol]

829. L-phenylalanine diffusion extracellular to periplasm (PHE_Ltex)
   L-phenylalanine [extracellular space] ⇌ L-phenylalanine [periplasm]

830. L-phenylalanine transport via proton symport, periplasmatic (PHEt2pp)
   H+ [periplasm] + L-phenylalanine [periplasm] → H+ [cytosol] + L-phenylalanine [cytosol]

831. Transport of L-Phenylalanine  via Diffusion, periplasmatic (PHEtecpp)
   L-phenylalanine [periplasm] ⇌ L-phenylalanine [cytosol]

832. 3-(3-Hydroxyphenyl)Propionate Glucuronide diffusion extracellular to periplasm (PHPPA_GLCtex)
   3-(3-Hydroxyphenyl)Propionate Glucuronide [extracellular space] ⇌ 3-(3-Hydroxyphenyl)Propionate Glucuronide [periplasm]

833. Glucuronate transport in via proton symport 3-(3-Hydroxyphenyl)Propionate Glucuronide, periplasmatic (PHPPA_GLCt2pp)
   H+ [periplasm] + 3-(3-Hydroxyphenyl)Propionate Glucuronide [periplasm] → H+ [cytosol] + 3-(3-Hydroxyphenyl)Propionate Glucuronide [cytosol]

834. beta-glucuronidase reaction product export 3-(3-hydroxyphenyl)propionate, periplasmatic (PHPPAtepp)
   p-hydroxyphenylpropionic acid [cytosol] → p-hydroxyphenylpropionic acid [periplasm]

835. p-hydroxyphenylpropionic acid diffusion extracellular to periplasm (PHPPAtex)
   p-hydroxyphenylpropionic acid [extracellular space] ⇌ p-hydroxyphenylpropionic acid [periplasm]

836. Phenacetin Glucuronide diffusion extracellular to periplasm (PHTN_GLCtex)
   Phenacetin Glucuronide [extracellular space] ⇌ Phenacetin Glucuronide [periplasm]

837. Glucuronate transport in via proton symport Phenacetin Glucuronide, periplasmatic (PHTN_GLCt2pp)
   H+ [periplasm] + Phenacetin Glucuronide [periplasm] → H+ [cytosol] + Phenacetin Glucuronide [cytosol]

838. Pimelate diffusion extracellular to periplasm (PIMEtex)
   Pimelate [extracellular space] ⇌ Pimelate [periplasm]

839. pimelate transport via diffusion, reversible, periplasmatic (PIMEtrpp)
   Pimelate [periplasm] ⇌ Pimelate [cytosol]

840. phosphate transport via ABC system, periplasmatic (PIabcpp)
   ATP [cytosol] + H2O [cytosol] + phosphate [periplasm] → ADP [cytosol] + H+ [cytosol] + 2 phosphate [cytosol]

841. PIt6b irreversible, periplasmatic (PIt6bipp)
   H+ [periplasm] + phosphate [periplasm] → H+ [cytosol] + phosphate [cytosol]

842. PIt7ir, periplasmatic (PIt7irpp)
   3 Sodium [periplasm] + phosphate [periplasm] → 3 Sodium [cytosol] + phosphate [cytosol]

843. hydrogenphosphate diffusion extracellular to periplasm (PItex)
   phosphate [extracellular space] ⇌ phosphate [periplasm]

844. (R)-Pantothenate diffusion extracellular to periplasm (PNTO_Rtex)
   (R)-Pantothenate [extracellular space] ⇌ (R)-Pantothenate [periplasm]

845. Pantothenate sodium symporter, periplasmatic (PNTOt4pp)
   Sodium [periplasm] + (R)-Pantothenate [periplasm] → Sodium [cytosol] + (R)-Pantothenate [cytosol]

846. Propionate transport via proton symport reversible, periplasmatic (PPAt2rpp)
   H+ [cytosol] + Propionate [cytosol] ⇌ H+ [periplasm] + Propionate [periplasm]

847. propionate diffusion extracellular to periplasm (PPAtex)
   Propionate [extracellular space] ⇌ Propionate [periplasm]

848. Diphosphate export via proton symport, periplasmatic (PPIt2epp)
   H+ [cytosol] + Diphosphate [cytosol] → H+ [periplasm] + Diphosphate [periplasm]

849. Diphosphate diffusion extracellular to periplasm (PPItex)
   Diphosphate [extracellular space] ⇌ Diphosphate [periplasm]

850. Phenylpropanoate diffusion extracellular to periplasm (PPPNtex)
   Phenylpropanoate [extracellular space] ⇌ Phenylpropanoate [periplasm]

851. 3-phenylpropionate transport via proton symport, reversible, periplasmatic (PPPNt2rpp)
   H+ [periplasm] + Phenylpropanoate [periplasm] ⇌ H+ [cytosol] + Phenylpropanoate [cytosol]

852. Probenecid Acyl Beta-D-Glucuronide diffusion extracellular to periplasm (PROB_GLCtex)
   Probenecid Acyl Beta-D-Glucuronide [extracellular space] ⇌ Probenecid Acyl Beta-D-Glucuronide [periplasm]

853. Glucuronate transport in via proton symport Probenecid Acyl Beta-D-Glucuronide, periplasmatic (PROB_GLCt2pp)
   H+ [periplasm] + Probenecid Acyl Beta-D-Glucuronide [periplasm] → H+ [cytosol] + Probenecid Acyl Beta-D-Glucuronide [cytosol]

854. beta-glucuronidase reaction product export Probenecid, periplasmatic (PROBtepp)
   Probenecid [cytosol] → Probenecid [periplasm]

855. Probenecid diffusion extracellular to periplasm (PROBtex)
   Probenecid [extracellular space] ⇌ Probenecid [periplasm]

856. Prontosil Glucuronide diffusion extracellular to periplasm (PRONT_GLCtex)
   Prontosil Glucuronide [extracellular space] ⇌ Prontosil Glucuronide [periplasm]

857. Glucuronate transport in via proton symport Prontosil Glucuronide, periplasmatic (PRONT_GLCt2pp)
   H+ [periplasm] + Prontosil Glucuronide [periplasm] → H+ [cytosol] + Prontosil Glucuronide [cytosol]

858. beta-glucuronidase reaction product export Prontosil, periplasmatic (PRONTtepp)
   Prontosil [cytosol] → Prontosil [periplasm]

859. Prontosil diffusion extracellular to periplasm (PRONTtex)
   Prontosil [extracellular space] ⇌ Prontosil [periplasm]

860. Propranolol Glucuronide diffusion extracellular to periplasm (PROPL_GLCtex)
   Propranolol Glucuronide [extracellular space] ⇌ Propranolol Glucuronide [periplasm]

861. Glucuronate transport in via proton symport Propranolol Glucuronide, periplasmatic (PROPL_GLCt2pp)
   H+ [periplasm] + Propranolol Glucuronide [periplasm] → H+ [cytosol] + Propranolol Glucuronide [cytosol]

862. beta-glucuronidase reaction product export Propranolol, periplasmatic (PROPLtepp)
   Propranolol [cytosol] → Propranolol [periplasm]

863. Propranolol diffusion extracellular to periplasm (PROPLtex)
   Propranolol [extracellular space] ⇌ Propranolol [periplasm]

864. L-proline diffusion extracellular to periplasm (PRO_Ltex)
   L-proline [extracellular space] ⇌ L-proline [periplasm]

865. Transport of Proline via Pat4, periplasmatic (PROPAT4tepp)
   L-proline [periplasm] ⇌ L-proline [cytosol]

866. L-proline transport via ABC system, periplasmatic (PROabcpp)
   ATP [cytosol] + H2O [cytosol] + L-proline [periplasm] → ADP [cytosol] + H+ [cytosol] + phosphate [cytosol] + L-proline [cytosol]

867. L proline transport in via proton symport, periplasmatic (PROt2pp)
   H+ [periplasm] + L-proline [periplasm] → H+ [cytosol] + L-proline [cytosol]

868. Na+/Proline-L Symporter, periplasmatic (PROt4pp)
   Sodium [periplasm] + L-proline [periplasm] → Sodium [cytosol] + L-proline [cytosol]

869. Paroxetine Mii Glucuronide diffusion extracellular to periplasm (PRX_MII_GLCtex)
   Paroxetine Mii Glucuronide [extracellular space] ⇌ Paroxetine Mii Glucuronide [periplasm]

870. Glucuronate transport in via proton symport Paroxetine Mii Glucuronide, periplasmatic (PRX_MII_GLCt2pp)
   H+ [periplasm] + Paroxetine Mii Glucuronide [periplasm] → H+ [cytosol] + Paroxetine Mii Glucuronide [cytosol]

871. beta-glucuronidase reaction product export Paroxetine Mii, periplasmatic (PRX_MIItepp)
   Paroxetine Mii [cytosol] → Paroxetine Mii [periplasm]

872. Paroxetine Mii diffusion extracellular to periplasm (PRX_MIItex)
   Paroxetine Mii [extracellular space] ⇌ Paroxetine Mii [periplasm]

873. Paroxetine Mi Glucuronide diffusion extracellular to periplasm (PRX_MI_GLCtex)
   Paroxetine Mi Glucuronide [extracellular space] ⇌ Paroxetine Mi Glucuronide [periplasm]

874. Glucuronate transport in via proton symport Paroxetine Mi Glucuronide, periplasmatic (PRX_MI_GLCt2pp)
   H+ [periplasm] + Paroxetine Mi Glucuronide [periplasm] → H+ [cytosol] + Paroxetine Mi Glucuronide [cytosol]

875. beta-glucuronidase reaction product export Paroxetine Mi, periplasmatic (PRX_MItepp)
   Paroxetine Mi [cytosol] → Paroxetine Mi [periplasm]

876. Paroxetine Mi diffusion extracellular to periplasm (PRX_MItex)
   Paroxetine Mi [extracellular space] ⇌ Paroxetine Mi [periplasm]

877. pitavastatin-glucuronide diffusion extracellular to periplasm (PTVSTGLUCtex)
   pitavastatin-glucuronide [extracellular space] ⇌ pitavastatin-glucuronide [periplasm]

878. Glucuronate transport in via proton symport pitavastatin-glucuronide, periplasmatic (PTVSTGLUCt2pp)
   H+ [periplasm] + pitavastatin-glucuronide [periplasm] → H+ [cytosol] + pitavastatin-glucuronide [cytosol]

879. beta-glucuronidase reaction product export pitavastatin, periplasmatic (PTVSTtepp)
   pitavastatin [cytosol] → pitavastatin [periplasm]

880. pitavastatin diffusion extracellular to periplasm (PTVSTtex)
   pitavastatin [extracellular space] ⇌ pitavastatin [periplasm]

881. pravastatin glucuronide diffusion extracellular to periplasm (PVSGLUCtex)
   pravastatin glucuronide [extracellular space] ⇌ pravastatin glucuronide [periplasm]

882. Glucuronate transport in via proton symport pravastatin glucuronide, periplasmatic (PVSGLUCt2pp)
   H+ [periplasm] + pravastatin glucuronide [periplasm] → H+ [cytosol] + pravastatin glucuronide [cytosol]

883. beta-glucuronidase reaction product export pravastatin, periplasmatic (PVStepp)
   pravastatin [cytosol] → pravastatin [periplasm]

884. pravastatin diffusion extracellular to periplasm (PVStex)
   pravastatin [extracellular space] ⇌ pravastatin [periplasm]

885. Pyridoxamine diffusion extracellular to periplasm (PYDAMtex)
   Pyridoxamine [extracellular space] ⇌ Pyridoxamine [periplasm]

886. Pyridoxamine transport via ECF transporter, periplasmatic (PYDAMabcpp)
   ATP [cytosol] + H2O [cytosol] + Pyridoxamine [periplasm] → ADP [cytosol] + H+ [cytosol] + phosphate [cytosol] + Pyridoxamine [cytosol]

887. Pyridoxine diffusion extracellular to periplasm (PYDXNtex)
   Pyridoxine [extracellular space] ⇌ Pyridoxine [periplasm]

888. Pyridoxine transport via ECF transporter, periplasmatic (PYDXNabcpp)
   ATP [cytosol] + H2O [cytosol] + Pyridoxine [periplasm] → ADP [cytosol] + H+ [cytosol] + phosphate [cytosol] + Pyridoxine [cytosol]

889. Pyridoxal diffusion extracellular to periplasm (PYDXtex)
   Pyridoxal [extracellular space] ⇌ Pyridoxal [periplasm]

890. Pyridoxal transport via ECF transporter, periplasmatic (PYDXabcpp)
   ATP [cytosol] + H2O [cytosol] + Pyridoxal [periplasm] → ADP [cytosol] + H+ [cytosol] + phosphate [cytosol] + Pyridoxal [cytosol]

891. Ubiquinone-8 diffusion extracellular to periplasm (Q8tex)
   Ubiquinone-8 [extracellular space] ⇌ Ubiquinone-8 [periplasm]

892. Lactam N-Glucuronide Of R406 diffusion extracellular to periplasm (R406_GLCtex)
   Lactam N-Glucuronide Of R406 [extracellular space] ⇌ Lactam N-Glucuronide Of R406 [periplasm]

893. Glucuronate transport in via proton symport Lactam N-Glucuronide Of R406, periplasmatic (R406_GLCt2pp)
   H+ [periplasm] + Lactam N-Glucuronide Of R406 [periplasm] → H+ [cytosol] + Lactam N-Glucuronide Of R406 [cytosol]

894. beta-glucuronidase reaction product export R406, periplasmatic (R406tepp)
   R406 [cytosol] → R406 [periplasm]

895. R406 diffusion extracellular to periplasm (R406tex)
   R406 [extracellular space] ⇌ R406 [periplasm]

896. Glucuronide R529 diffusion extracellular to periplasm (R529_GLCtex)
   Glucuronide R529 [extracellular space] ⇌ Glucuronide R529 [periplasm]

897. Glucuronate transport in via proton symport Glucuronide R529, periplasmatic (R529_GLCt2pp)
   H+ [periplasm] + Glucuronide R529 [periplasm] → H+ [cytosol] + Glucuronide R529 [cytosol]

898. beta-glucuronidase reaction product export R529, periplasmatic (R529tepp)
   R529 [cytosol] → R529 [periplasm]

899. R529 diffusion extracellular to periplasm (R529tex)
   R529 [extracellular space] ⇌ R529 [periplasm]

900. R788 (Fostamatinib) diffusion extracellular to periplasm (R788tex)
   R788 (Fostamatinib) [extracellular space] ⇌ R788 (Fostamatinib) [periplasm]

901. regorafenib-N-?î?Ö-glucuronide diffusion extracellular to periplasm (REGFNB_GLCtex)
   regorafenib-N-ß-glucuronide [extracellular space] ⇌ regorafenib-N-ß-glucuronide [periplasm]

902. Glucuronate transport in via proton symport regorafenib-glucuronide, periplasmatic (REGFNB_GLCt2pp)
   H+ [periplasm] + regorafenib-N-ß-glucuronide [periplasm] → H+ [cytosol] + regorafenib-N-ß-glucuronide [cytosol]

903. beta-glucuronidase reaction product export regorafenib, periplasmatic (REGFNBtepp)
   Regorafenib [cytosol] → Regorafenib [periplasm]

904. Regorafenib diffusion extracellular to periplasm (REGFNBtex)
   Regorafenib [extracellular space] ⇌ Regorafenib [periplasm]

905. Repaglinide Acyl-Beta-D-Glucuronide diffusion extracellular to periplasm (REP_GLCtex)
   Repaglinide Acyl-Beta-D-Glucuronide [extracellular space] ⇌ Repaglinide Acyl-Beta-D-Glucuronide [periplasm]

906. Glucuronate transport in via proton symport Repaglinide Acyl-Beta-D-Glucuronide, periplasmatic (REP_GLCt2pp)
   H+ [periplasm] + Repaglinide Acyl-Beta-D-Glucuronide [periplasm] → H+ [cytosol] + Repaglinide Acyl-Beta-D-Glucuronide [cytosol]

907. beta-glucuronidase reaction product export Repaglinide, periplasmatic (REPtepp)
   Repaglinide [cytosol] → Repaglinide [periplasm]

908. Repaglinide diffusion extracellular to periplasm (REPtex)
   Repaglinide [extracellular space] ⇌ Repaglinide [periplasm]

909. Riboflavin diffusion extracellular to periplasm (RIBFLVtex)
   Riboflavin [extracellular space] ⇌ Riboflavin [periplasm]

910. riboflavin transport in via proton symport reversible, periplasmatic (RIBFLVt2rpp)
   H+ [periplasm] + Riboflavin [periplasm] ⇌ H+ [cytosol] + Riboflavin [cytosol]

911. D-ribose diffusion extracellular to periplasm (RIB_Dtex)
   D-ribose [extracellular space] ⇌ D-ribose [periplasm]

912. D-ribose transport via ABC system, periplasmatic (RIBabcpp), EC 3.6.3.17
   ATP [cytosol] + H2O [cytosol] + D-ribose [periplasm] → ADP [cytosol] + H+ [cytosol] + phosphate [cytosol] + D-ribose [cytosol]

913. D-ribose transport out via ABC system, periplasmatic (RIBABCtepp)
   ATP [cytosol] + H2O [cytosol] + D-ribose [cytosol] → ADP [cytosol] + H+ [cytosol] + phosphate [cytosol] + D-ribose [periplasm]

914. SKF 104557 Carbamyl Glucuronide diffusion extracellular to periplasm (RPN_104557_CB_GLCtex)
   SKF 104557 Carbamyl Glucuronide [extracellular space] ⇌ SKF 104557 Carbamyl Glucuronide [periplasm]

915. Glucuronate transport in via proton symport SKF 104557 Carbamyl Glucuronide, periplasmatic (RPN_104557_CB_GLCt2pp)
   H+ [periplasm] + SKF 104557 Carbamyl Glucuronide [periplasm] → H+ [cytosol] + SKF 104557 Carbamyl Glucuronide [cytosol]

916. beta-glucuronidase reaction product export SKF 104557  (N-Despropyl Ropinirole), periplasmatic (RPN_104557tepp)
   SKF 104557 (N-Despropyl Ropinirole) [cytosol] → SKF 104557 (N-Despropyl Ropinirole) [periplasm]

917. SKF 104557  (N-Despropyl Ropinirole) diffusion extracellular to periplasm (RPN_104557tex)
   SKF 104557 (N-Despropyl Ropinirole) [extracellular space] ⇌ SKF 104557 (N-Despropyl Ropinirole) [periplasm]

918. SKF 96990 Glucuronide diffusion extracellular to periplasm (RPN_96990_GLCtex)
   SKF 96990 Glucuronide [extracellular space] ⇌ SKF 96990 Glucuronide [periplasm]

919. Glucuronate transport in via proton symport SKF 96990 Glucuronide, periplasmatic (RPN_96990_GLCt2pp)
   H+ [periplasm] + SKF 96990 Glucuronide [periplasm] → H+ [cytosol] + SKF 96990 Glucuronide [cytosol]

920. beta-glucuronidase reaction product export SKF 96990, periplasmatic (RPN_96990tepp)
   SKF 96990 [cytosol] → SKF 96990 [periplasm]

921. SKF 96990 diffusion extracellular to periplasm (RPN_96990tex)
   SKF 96990 [extracellular space] ⇌ SKF 96990 [periplasm]

922. SKF 89124 Glucuronide diffusion extracellular to periplasm (RPN_OH_GLCtex)
   SKF 89124 Glucuronide [extracellular space] ⇌ SKF 89124 Glucuronide [periplasm]

923. Glucuronate transport in via proton symport SKF 89124 Glucuronide, periplasmatic (RPN_OH_GLCt2pp)
   H+ [periplasm] + SKF 89124 Glucuronide [periplasm] → H+ [cytosol] + SKF 89124 Glucuronide [cytosol]

924. beta-glucuronidase reaction product export Hydroxy Ropinirole, periplasmatic (RPN_OHtepp)
   Hydroxy Ropinirole [cytosol] → Hydroxy Ropinirole [periplasm]

925. Hydroxy Ropinirole diffusion extracellular to periplasm (RPN_OHtex)
   Hydroxy Ropinirole [extracellular space] ⇌ Hydroxy Ropinirole [periplasm]

926. rosuvastatin-glucuronide diffusion extracellular to periplasm (RSVGLUCtex)
   rosuvastatin-glucuronide [extracellular space] ⇌ rosuvastatin-glucuronide [periplasm]

927. Glucuronate transport in via proton symport rosuvastatin-glucuronide, periplasmatic (RSVGLUCt2pp)
   H+ [periplasm] + rosuvastatin-glucuronide [periplasm] → H+ [cytosol] + rosuvastatin-glucuronide [cytosol]

928. beta-glucuronidase reaction product export rosuvastatin, periplasmatic (RSVtepp)
   rosuvastatin [cytosol] → rosuvastatin [periplasm]

929. rosuvastatin diffusion extracellular to periplasm (RSVtex)
   rosuvastatin [extracellular space] ⇌ rosuvastatin [periplasm]

930. R-6-Hydroxywarfarin Glucuronate diffusion extracellular to periplasm (R_6OH_WARF_GLCtex)
   R-6-Hydroxywarfarin Glucuronate [extracellular space] ⇌ R-6-Hydroxywarfarin Glucuronate [periplasm]

931. Glucuronate transport in via proton symport R-6-Hydroxywarfarin Glucuronate, periplasmatic (R_6OH_WARF_GLCt2pp)
   R-6-Hydroxywarfarin Glucuronate [periplasm] + H+ [periplasm] → R-6-Hydroxywarfarin Glucuronate [cytosol] + H+ [cytosol]

932. beta-glucuronidase reaction product export R-6-Hydroxywarfarin, periplasmatic (R_6OH_WARFtepp)
   R-6-Hydroxywarfarin [cytosol] → R-6-Hydroxywarfarin [periplasm]

933. R-6-Hydroxywarfarin diffusion extracellular to periplasm (R_6OH_WARFtex)
   R-6-Hydroxywarfarin [extracellular space] ⇌ R-6-Hydroxywarfarin [periplasm]

934. R-7-Hydroxy Warfarin Glucuronate diffusion extracellular to periplasm (R_7OH_WARF_GLCtex)
   R-7-Hydroxy Warfarin Glucuronate [extracellular space] ⇌ R-7-Hydroxy Warfarin Glucuronate [periplasm]

935. Glucuronate transport in via proton symport R-7-Hydroxy Warfarin Glucuronate, periplasmatic (R_7OH_WARF_GLCt2pp)
   R-7-Hydroxy Warfarin Glucuronate [periplasm] + H+ [periplasm] → R-7-Hydroxy Warfarin Glucuronate [cytosol] + H+ [cytosol]

936. beta-glucuronidase reaction product export R-7-Hydroxywarfarin, periplasmatic (R_7OH_WARFtepp)
   R-7-Hydroxywarfarin [cytosol] → R-7-Hydroxywarfarin [periplasm]

937. R-7-Hydroxywarfarin diffusion extracellular to periplasm (R_7OH_WARFtex)
   R-7-Hydroxywarfarin [extracellular space] ⇌ R-7-Hydroxywarfarin [periplasm]

938. R-8-Hydroxywarfarin Glucuronate diffusion extracellular to periplasm (R_8OH_WARF_GLCtex)
   R-8-Hydroxywarfarin Glucuronate [extracellular space] ⇌ R-8-Hydroxywarfarin Glucuronate [periplasm]

939. Glucuronate transport in via proton symport R-8-Hydroxywarfarin Glucuronate, periplasmatic (R_8OH_WARF_GLCt2pp)
   R-8-Hydroxywarfarin Glucuronate [periplasm] + H+ [periplasm] → R-8-Hydroxywarfarin Glucuronate [cytosol] + H+ [cytosol]

940. beta-glucuronidase reaction product export R-8-Hydroxywarfarin, periplasmatic (R_8OH_WARFtepp)
   R-8-Hydroxywarfarin [cytosol] → R-8-Hydroxywarfarin [periplasm]

941. R-8-Hydroxywarfarin diffusion extracellular to periplasm (R_8OH_WARFtex)
   R-8-Hydroxywarfarin [extracellular space] ⇌ R-8-Hydroxywarfarin [periplasm]

942. Salicin diffusion extracellular to periplasm (SALCNtex)
   Salicin [extracellular space] ⇌ Salicin [periplasm]

943. salicin transport via PEP:Pyr PTS, periplasmatic (SALCptspp)
   Phosphoenolpyruvate [cytosol] + Salicin [periplasm] → Pyruvate [cytosol] + Salicin 6-phosphate [cytosol]

944. D-glucitol diffusion extracellular to periplasm (SBT_Dtex)
   D-glucitol [extracellular space] ⇌ D-glucitol [periplasm]

945. D sorbitol transport via PEPPyr PTS, periplasmatic (SBTptspp)
   Phosphoenolpyruvate [cytosol] + D-glucitol [periplasm] → Pyruvate [cytosol] + D-Sorbitol 6-phosphate [cytosol]

946. beta-glucuronidase reaction product export Sb-611855 (Intermediate Of M3), periplasmatic (SB_611855tepp)
   Sb-611855 (Intermediate Of M3) [cytosol] → Sb-611855 (Intermediate Of M3) [periplasm]

947. Sb-611855 (Intermediate Of M3) diffusion extracellular to periplasm (SB_611855tex)
   Sb-611855 (Intermediate Of M3) [extracellular space] ⇌ Sb-611855 (Intermediate Of M3) [periplasm]

948. beta-glucuronidase reaction product export Sb_Y (Intermediate Of M4), periplasmatic (SB_Ytepp)
   Sb_Y (Intermediate Of M4) [cytosol] → Sb_Y (Intermediate Of M4) [periplasm]

949. Sb_Y (Intermediate Of M4) diffusion extracellular to periplasm (SB_Ytex)
   Sb_Y (Intermediate Of M4) [extracellular space] ⇌ Sb_Y (Intermediate Of M4) [periplasm]

950. SCH 488128 diffusion extracellular to periplasm (SCH_488128tex)
   SCH 488128 [extracellular space] ⇌ SCH 488128 [periplasm]

951. Glucuronate transport in via proton symport SCH 488128, periplasmatic (SCH_488128t2pp)
   H+ [periplasm] + SCH 488128 [periplasm] → H+ [cytosol] + SCH 488128 [cytosol]

952. SCH 57871 Glucuronide diffusion extracellular to periplasm (SCH_57871_GLCtex)
   SCH 57871 Glucuronide [extracellular space] ⇌ SCH 57871 Glucuronide [periplasm]